# Chloroalkane and chloroalkene degradation - Chryseobacterium sp. Y16C
KEGG pathway chrt00625
Organism: Chryseobacterium sp. Y16C (Prokaryotes > Bacteria > Bacteroidota > Chryseobacterium)
The steps and any description are KEGG's general ones. This genome's genes are matched to them by orthology.
Only part of this genome's gene assignments is listed here.
Class: Metabolism > Xenobiotics biodegradation and metabolism

## Reactions
Chloroacetaldehyde => Chloroacetic acid. Chloroacetaldehyde + NAD+ + H2O <=> Chloroacetic acid + NADH + H+ (R05286, EC 1.2.1.3). Catalysed by aldehyde dehydrogenase (NAD+): MKS83_06635.
trans-3-Chloro-2-propene-1-ol => trans-3-Chloroallyl aldehyde. trans-3-Chloro-2-propene-1-ol + NAD+ <=> trans-3-Chloroallyl aldehyde + NADH + H+ (R05233, EC 1.1.1.1). Catalysed by alcohol dehydrogenase, propanol-preferring: adhP (MKS83_08075).
trans-3-Chloroallyl aldehyde => trans-3-Chloroacrylic acid. trans-3-Chloroallyl aldehyde + H2O <=> trans-3-Chloroacrylic acid + 2 H+ (R05237, EC 1.2.1.3). Catalysed by aldehyde dehydrogenase (NAD+): MKS83_06635.
cis-3-Chloro-2-propene-1-ol => cis-3-Chloroallyl aldehyde. cis-3-Chloro-2-propene-1-ol + NAD+ <=> cis-3-Chloroallyl aldehyde + NADH + H+ (R05234, EC 1.1.1.1). Catalysed by alcohol dehydrogenase, propanol-preferring: adhP.
cis-3-Chloroallyl aldehyde => cis-3-Chloroacrylic acid. cis-3-Chloroallyl aldehyde + H2O <=> cis-3-Chloroacrylic acid + 2 H+ (R05238, EC 1.2.1.3). Catalysed by aldehyde dehydrogenase (NAD+): MKS83_06635.
